Folate Metabolism in Chlorobium phaeobacteroides BS1
Subsystem of EMBL GEMs Chlorobium phaeobacteroides BS1, a genome-scale metabolic model of Chlorobium phaeobacteroides BS1. It holds 14 reactions and 11 genes.
The model file names no subsystems; reactions are grouped by the subsystem or pathway that their identifiers have in BiGG, VMH, KEGG or MetaCyc, so a group may be only a fragment of its pathway.

1. Alkaline phosphatase  Dihydroneopterin (AKP1), EC 3.1.3.1
   2-Amino-4-hydroxy-6-(erythro-1,2,3-trihydroxypropyl)dihydropteridine triphosphate + 3 H2O → Dihydroneopterin + 2 H+ + 3 Phosphate  (cytosol)
   Genes: WP_012473966.1 or WP_012475822.1

2. Glycolaldehyde dehydrogenase (GCALDD), EC 1.2.1.21
   Glycolaldehyde + H2O + NAD+ → Glycolate + 2 H+ + NADH  (cytosol)
   Genes: WP_012475496.1

3. 2-amino-4-hydroxy-6-hydroxymethyldihydropteridine diphosphokinase (HPPK)
   ATP + 2 Amino 4 hydroxy 6 hydroxymethyl 7 8 dihydropteridine → AMP + H+ + 2 Amino 4 hydroxy 6 hydroxymethyl 7 8 dihydropteridine diphosphate  (cytosol)
   Genes: WP_012475560.1

4. Dihydropteroate synthase (FOLD3), EC 2.5.1.15
   4-Aminobenzoate + 2 Amino 4 hydroxy 6 hydroxymethyl 7 8 dihydropteridine diphosphate → Dihydropteroate + Diphosphate  (cytosol)
   Genes: WP_012473953.1

5. 5 formethyltetrahydrofolate cyclo ligase (FTHFCL), EC 6.3.3.2
   5-Formyltetrahydrofolate + ATP → ADP + 5,10-Methenyltetrahydrofolate + Phosphate  (cytosol)
   Genes: WP_012474736.1

6. Methenyltetrahydrofolate cyclohydrolase (MTHFC), EC 3.5.4.9
   H2O + 5,10-Methenyltetrahydrofolate ⇌ 10-Formyltetrahydrofolate + H+  (cytosol)
   Genes: WP_012474852.1

7. Formyltetrahydrofolate deformylase (FTHFD), EC 3.5.1.10
   10-Formyltetrahydrofolate + H2O → Formate + H+ + 5,6,7,8-Tetrahydrofolate  (cytosol)
   Genes: WP_012475184.1

8. Glycine Cleavage System (GLYCL), EC 2.1.2.10
   Glycine + NAD+ + 5,6,7,8-Tetrahydrofolate → CO2 + 5,10-Methylenetetrahydrofolate + NADH + Ammonium  (cytosol)
   Genes: WP_012474041.1

9. Methylenetetrahydrofolate dehydrogenase (NADP) (MTHFD), EC 1.5.1.5
   5,10-Methylenetetrahydrofolate + NADP+ ⇌ 5,10-Methenyltetrahydrofolate + NADPH  (cytosol)
   Genes: WP_012474852.1

10. Tetrahydrofolate aminomethyltransferase (THFAT), EC 2.1.2.10
   H2O + 5,10-Methenyltetrahydrofolate → 5-Formyltetrahydrofolate + H+  (cytosol)
   Genes: WP_041471486.1

11. Methylenetetrahydrofolate dehydrogenase  NAD (MTHFD2i), EC 1.5.1.15
   5,10-Methylenetetrahydrofolate + NAD+ → 5,10-Methenyltetrahydrofolate + NADH  (cytosol)

12. 5,10-methylenetetrahydrofolate reductase (NADH) (MTHFR2), EC 1.5.1.20
   2 H+ + 5,10-Methylenetetrahydrofolate + NADH → 5-Methyltetrahydrofolate + NAD+  (cytosol)
   Genes: WP_012474408.1

13. 5,10-methylenetetrahydrofolate reductase (NADH) (MTHFR2_1), EC 1.5.1.20
   H+ + 5,10-Methylenetetrahydrofolate + NADH → 5-Methyltetrahydrofolate + NAD+  (cytosol)
   Genes: WP_012474408.1

14. 5 10 methylenetetrahydrofolatereductase  NADPH (MTHFR3), EC 1.5.1.20
   2 H+ + 5,10-Methylenetetrahydrofolate + NADPH → 5-Methyltetrahydrofolate + NADP+  (cytosol)
   Genes: WP_012474408.1

Genes: WP_012473966.1, WP_012475822.1, WP_012473953.1, WP_012474736.1, WP_012475184.1, WP_012475496.1, WP_012474041.1, WP_012475560.1, WP_012474852.1, WP_012474408.1, WP_041471486.1